Pathway: Aminobenzoate degradation - Escherichia coli O26:H11 11368 (EHEC)
KEGG pathway eoj00627
Organism: Escherichia coli O26:H11 11368 (EHEC) (Prokaryotes > Bacteria > Enterobacteria > Escherichia)
Derived from the reference map by orthology, which does not show that the pathway is active here.
Class: Metabolism > Xenobiotics biodegradation and metabolism

[Reactions]
* Benzoyl phosphate => Benzoate. Benzoyl phosphate + H2O <=> Benzoate + Orthophosphate (R01421, EC 3.6.1.7). Catalysed by acylphosphatase: yccX (ECO26_1095).
* Phenol => 4-Hydroxybenzoate. 4-Hydroxybenzoate <=> Phenol + CO2 (R01238, EC 4.1.1.61). Catalysed by vanillate/4-hydroxybenzoate decarboxylase subunit C: ECO26_3807; flavin prenyltransferase: ubiX (ECO26_3299), ECO26_3808; vanillate/4-hydroxybenzoate decarboxylase subunit D: ECO26_3806.
* Crotonoyl-CoA => (S)-3-Hydroxybutanoyl-CoA. (S)-3-Hydroxybutanoyl-CoA <=> Crotonoyl-CoA + H2O (R03026, EC 4.2.1.17). Catalysed by enoyl-CoA hydratase: paaF (ECO26_1997).
